One subsystem of Model Exported from COBRA Toolbox (hongzhonglu/yeast_GEM_multi_omics_analysis), a genome-scale metabolic model of Saccharomyces cerevisiae S288C: 8 reactions and 20 genes.

1. 1,3-beta-glucan synthase
   UDP-D-glucose => (1->3)-beta-D-glucan + H+ + UDP  (cytoplasm)
   Genes: (RHO1 and FKS1) or (RHO1 and GSC2) or (RHO1 and FKS3)
   Note: MetaNetX ID curated (PR #220)

2. 1,6-beta-glucan synthase
   UDP-D-glucose => (1->6)-beta-D-glucan + H+ + UDP  (cytoplasm)
   Genes: SKN1 or KRE6

3. alpha,alpha-trehalose-phosphate synthase (UDP-forming)
   D-glucose 6-phosphate + UDP-D-glucose => alpha,alpha-trehalose 6-phosphate + H+ + UDP  (cytoplasm)
   Genes: (TPS1 and TPS2 and TSL1) or (TPS1 and TPS2 and TPS3)
   Note: MetaNetX ID curated (PR #220)

4. trehalose-phosphatase
   alpha,alpha-trehalose 6-phosphate + H2O => phosphate + trehalose  (cytoplasm)
   Genes: (TPS1 and TPS2 and TSL1) or (TPS1 and TPS2 and TPS3)

5. exo-1,3-beta-glucan glucohydrase
   (1->3)-beta-D-glucan + H2O => D-glucose  (cytoplasm)
   Genes: EXG2 or BGL2 or EXG1 or DSE4 or SPR1

6. glycogen (starch) synthase
   UDP-D-glucose => glycogen + H+ + UDP  (cytoplasm)
   Genes: (GSY1 and GLG2) or (GSY1 and GLG1) or (GLG2 and GSY2) or (GLG1 and GSY2)
   Note: MetaNetX ID curated (PR #220) | model.S(610,399) curated (PR #222)

7. glycogen phosphorylase
   glycogen + phosphate => D-glucose 1-phosphate  (cytoplasm)
   Genes: GPH1

8. alpha-glucosidase
   H2O + 6-O-alpha-D-glucopyranosyl-D-fructofuranose => D-fructose + D-glucose  (cytoplasm)

Subsystem: Starch and sucrose metabolism